AGORA2 Bifidobacterium breve JCM 7017: Reactions with no subsystem
Organism: Bifidobacterium breve JCM 7017
3 reactions and 6 genes.

- ADP [cytosol] + 4 H+ [extracellular space] + phosphate [cytosol] => ATP [cytosol] + H2O [cytosol] + 3 H+ [cytosol]. ATP synthase (four protons for one ATP) (EC 3.6.3.14), encoded by B7017_RS01410 and unknown genes and B7017_RS01405 and B7017_RS01390 and B7017_RS01400 and unknown genes and B7017_RS01395. MetaNetX MNXR81785.
- Reduced ferredoxin + NADP+ <=> Oxidized ferredoxin + H+ + NADPH in the cytosol. ferredoxin oxidoreductase (EC 1.18.1.2), encoded by B7017_RS00495. MetaNetX MNXR2293.
- 0.0079397 10-Formyltetrahydrofolate + 0.0079397 2-Demethylmenaquinone 8 + 0.0079397 5-Methyltetrahydrofolate + 0.0079397 acyl carrier protein + 0.0018061 Peptidoglycan polymer (n subunits) + 0.0079397 Adenosylcobalamin + 0.0018061 Anteisoheptadecanoyllipoteichoic acid (n=24), linked, unsubstituted + 0.0018061 Anteisoheptadecanoyllipoteichoic acid (n=24), linked, N-acetyl-D-glucosamine + 0.0018061 Anteisoheptadecanoyllipoteichoic acid (n=24), linked, D-alanine substituted + 0.0018061 Anteisoheptadecanoyllipoteichoic acid (n=24), linked, glucose substituted + 0.26756 L-alanine + 0.0079397 S-Adenosyl-L-methionine + 0.1934 L-arginine + 0.14833 L-asparagine + 0.14833 L-aspartate + 41.2914 ATP + 0.0079397 calcium(2+) + 0.0079397 Chloride + 0.0085871 cardiolipin (tetraoctadecanoyl, n-C18:0) + 0.0085871 cardiolipin (14-methyl-hexadecanoyl, anteiso-C17) + 0.0085871 cardiolipin (15-methyl-hexadecanoyl, iso-C17) + 0.0079397 CoA + 0.0079397 Co2+ + 0.026124 CTP + 0.0079397 Cu2+ + 0.056954 L-cysteine + 0.011098 dATP + 0.015773 dCTP + 0.015773 dGTP + DNA replication + 0.011098 dTTP + 0.0079397 FAD + 0.0079397 Fe2+ + 0.0079397 Fe3+ + 0.261 L-glutamine + 0.261 L-glutamate + 0.40933 Glycine + 0.0018061 glycerol teichoic acid (n=45), linked, unsubstituted + 0.0018061 glycerol teichoic acid (n=45), linked, D-ala substituted + 0.0018061 glycerol teichoic acid (n=45), linked, glucose substituted + 0.0079397 Reduced glutathione + 0.042403 GTP + 41.257 H+ + 0.081948 L-histidine + 0.0018061 Isoheptadecanoyllipoteichoic acid (n=24), linked, unsubstituted + 0.0018061 Isoheptadecanoyllipoteichoic acid (n=24), linked, N-acetyl-D-glucosamine + 0.0018061 Isoheptadecanoyllipoteichoic acid (n=24), linked, D-alanine substituted + 0.0018061 Isoheptadecanoyllipoteichoic acid (n=24), linked, glucose substituted + 0.27043 L-isoleucine + 0.0079397 potassium + 0.34746 L-leucine + 0.3237 L-lysine + 0.1135 L-methionine + 0.0079397 magnesium + 0.0079397 Mn2+ + 0.0079397 Menaquinone 8 + 0.0079397 NAD+ + 0.0079397 NADP+ + 0.0085871 phosphatidylethanolamine (dioctadecanoyl, n-C18:0) + 0.0085871 Phosphatidylethanolamine (14-methyl-hexadecanoyl, anteiso-C17) + 0.0085871 Phosphatidylethanolamine (15-methyl-hexadecanoyl, iso-C17) + 0.0085871 Phosphatidylglycerol (dioctadecanoyl, n-C18:0) + 0.0085871 Phosphatidylglycerol (14-methyl-hexadecanoyl, anteiso-C17) + 0.0085871 Phosphatidylglycerol (15-methyl-hexadecanoyl, iso-C17) + 0.17619 L-phenylalanine + 0.0079397 Protoheme + 0.16103 L-proline + Protein biosynthesis + 0.0079397 Putrescine + 0.0079397 Pyridoxal 5-phosphate + 0.0079397 Ubiquinone-8 + 0.0079397 Riboflavin + RNA transcription + 0.21675 L-serine + 0.0079397 Siroheme + 0.0079397 sulfate + 0.0079397 Spermidine + 0.0018061 Stearoyllipoteichoic acid (n=24), linked, unsubstituted + 0.0018061 Stearoyllipoteichoic acid (n=24), linked, N-acetyl-D-glucosamine + 0.0018061 Stearoyllipoteichoic acid (n=24), linked, D-alanine substituted + 0.0018061 Stearoyllipoteichoic acid (n=24), linked, glucose substituted + 0.0018061 minor teichoic acid (acetylgalactosamine glucose phosphate, n=30) + 0.0079397 5,6,7,8-Tetrahydrofolate + 0.0079397 Thiamine diphosphate + 0.18684 L-threonine + 0.054496 L-tryptophan + 0.11104 L-tyrosine + 0.0018061 Undecaprenyl diphosphate + 0.028225 UTP + 0.30772 L-valine + 0.0079397 Zinc => 0.0072242 Peptidoglycan polymer (n-1 subunits) + 41.257 ADP + 0.0079397 apoprotein + Produced biomass + 0.0079397 Cobinamide + 0.0079397 5,6-Dimethylbenzimidazole + 45.354 H2O + 41.2491 phosphate + 0.18489 Diphosphate in the cytosol. bio1, no gene assigned.

Genes: B7017_RS01410, B7017_RS01405, B7017_RS01390, B7017_RS01400, B7017_RS01395, B7017_RS00495